One subsystem of 1341656.4 (emmamglass/PATHGENN), a genome-scale metabolic model of Francisella tularensis subsp. tularensis str. SCHU S4 substr. NR-28534: 3 reactions and 6 genes.
The model file names no subsystems; reactions are grouped by the subsystem or pathway that their identifiers have in BiGG, VMH, KEGG or MetaCyc, so a group may be only a fragment of its pathway.
Identifiers like sje:AAV35_002525 are KEGG genes, often of other species, which seem to stand in for this genome's matching genes.

reaction | equation | compartment | EC | gene rule | PMID
ATP:carbamate phosphotransferase | Carbamate + ATP <=> ADP + Carbamoylphosphate | cytosol | 2.7.2.2 | sje:AAV35_002525 or ftu:FTT_1664 or ftu:FTT_1663 or haxi:HAALTHF_04080n | -
reduced ferredoxin:dinitrogen oxidoreductase (ATP-hydrolysing) | N2 + 16 H2O + 16 ATP + 8 Reducedferredoxin <=> 16 ADP + 16 Phosphate + 2 NH3 + 6 H+ + 8 Oxidizedferredoxin + H2 | cytosol | 1.18.6.1 | blab:EYS05_10065 | -
ammonium-hydroxide:NADP+ oxidoreductase | Nitrite + 3 NADH + 4 H+ => NH4OH + H2O + 3 NAD | cytosol | 1.7.1.4 | vna:PN96_19170 | -

Genes: sje:AAV35_002525, ftu:FTT_1664, ftu:FTT_1663, haxi:HAALTHF_04080n, blab:EYS05_10065, vna:PN96_19170

Subsystem: Nitrogen metabolism